3,8-divinyl-chlorophyllide a biosynthesis III (aerobic, light independent) in an organism or community that the file does not name
Subsystem of SGB_006 (petemeng/metagenomics-best-practices), a genome-scale metabolic model of an organism or community that the file does not name. It holds 7 reactions and 2 genes.

- 4 H+ + UroporphyrinogenIII -> 4 CO2 + CoproporphyrinogenIII in the cytosol. Uroporphyrinogen-III carboxy-lyase (EC 4.1.1.37), encoded by SGB_006__k141_34136_1.
- 2 H+ + O2 + CoproporphyrinogenIII -> 2 H2O + 2 CO2 + ProtoporphyrinogenIX in the cytosol. Coproporphyrinogen:oxygen oxidoreductase(decarboxylating) (EC 1.3.3.3), encoded by SGB_006__k141_14768_6.
- 3 O2 + 2 ProtoporphyrinogenIX -> 6 H2O + 2 Protoporphyrin in the cytosol. Protoporphyrinogen-IX:oxygen oxidoreductase (EC 1.3.3.4), no gene assigned.
- 1.5 O2 + ProtoporphyrinogenIX -> 3 H2O + Protoporphyrin in the cytosol. protoporphyrinogen oxidase (aerobic) (EC 1.3.3.4), no gene assigned.
- 3 Fumarate + ProtoporphyrinogenIX -> Protoporphyrin + 3 Succinate in the cytosol. protoporphyrinogen oxidase (anaerobic) (EC 1.3.3.4), no gene assigned.
- 2 H+ + 2 O2 + CoproporphyrinogenIII -> 2 CO2 + 2 H2O2 + ProtoporphyrinogenIX in the cytosol. coproporphyrinogen oxidase (EC 1.3.3.3), encoded by SGB_006__k141_14768_6.
- 4 H+ + UroporphyrinogenI -> 4 CO2 + CoproporphyrinogenI in the cytosol. Uroporphyrinogen I carboxy-lyase (EC 4.1.1.37), encoded by SGB_006__k141_34136_1.

Genes: SGB_006__k141_34136_1, SGB_006__k141_14768_6